One subsystem of Path2Models BMID000000140837, a genome-scale metabolic model of Brucella abortus (strain S19): 13 reactions and 13 genes.
The model assigns no subsystems; reactions are grouped by the KEGG pathway of their KEGG reaction, so a group may be only a fragment of its pathway. Arrows are two-way because the pipeline did not curate directions.

reaction | equation | compartment | EC | gene rule | PMID
ATP:thiamine-diphosphate phosphotransferase | Thiamin triphosphate + ADP ⇌ ATP + Thiamine diphosphate | intracellular | 2.7.4.15, 2.7.6.2 | BAbS19_I16520 | -
ATP:thiamine diphosphotransferase | H(+) + AMP + Thiamine diphosphate ⇌ ATP + Thiamine | intracellular | 2.7.6.2 | BAbS19_I16520 | -
Thiamin hydrolase | H2O + Thiamine ⇌ H(+) + 4-amino-5-hydroxymethyl-2-methylpyrimidine + 5-(2-hydroxyethyl)-4-methylthiazole | intracellular | 3.5.99.2 | BAbS19_I02000 | -
ATP:4-amino-5-hydroxymethyl-2-methylpyrimidine 5-phosphotransferase | H(+) + ADP + 4-amino-2-methyl-5-phosphonatomethylpyrimidine(2-) ⇌ ATP + 4-amino-5-hydroxymethyl-2-methylpyrimidine | intracellular | 2.7.1.49 | BAbS19_I02060 or MetaCyc_GHI6_202_MONOMER | -
ATP:4-methyl-5-(2-hydroxyethyl)-thiazole 2-phosphotransferase | H(+) + ADP + 4-methyl-5-(2-phosphonatooxyethyl)thiazole(2-) ⇌ ATP + 5-(2-hydroxyethyl)-4-methylthiazole | intracellular | 2.7.1.50 | MetaCyc_GHI6_198_MONOMER | -
Thiamin-triphosphate phosphohydrolase | Thiamin triphosphate + H2O ⇌ H(+) + Thiamine diphosphate + phosphate | intracellular | 3.6.1.28 | BAbS19_I16520 | -
ATP:thiamin-phosphate phosphotransferase | ATP + thiamine(1+) monophosphate(2-) ⇌ ADP + Thiamine diphosphate | intracellular | 2.7.4.16 | - | -
glycine oxidase | 2-iminoacetate ⇌ glycine | intracellular | 1.4.3.19 | BAbS19_I02050 | -
L-cysteine:[ThiI] sulfurtransferase | L-cysteine zwitterion + [Enzyme]-cysteine ⇌ L-alanine zwitterion + [Enzyme]-S-sulfanylcysteine | intracellular | 2.8.1.7 | BAbS19_I08860 or BAbS19_I08900 | -
ATP:4-amino-2-methyl-5-phosphomethylpyrimidine phosphotransferase | 2-Methyl-4-amino-5-hydroxymethylpyrimidine diphosphate + ADP ⇌ ATP + 4-amino-2-methyl-5-phosphonatomethylpyrimidine(2-) | intracellular | 2.7.4.7 | BAbS19_I02060 or MetaCyc_GHI6_202_MONOMER | -
2-methyl-4-amino-5-hydroxymethylpyrimidine-diphosphate:4-methyl-5-(2-phosphoethyl)-thiazole 2-methyl-4-aminopyridine-5-methenyltransferase | H(+) + 2-Methyl-4-amino-5-hydroxymethylpyrimidine diphosphate + 4-methyl-5-(2-phosphonatooxyethyl)thiazole(2-) ⇌ diphosphate(3-) + thiamine(1+) monophosphate(2-) | intracellular | 2.5.1.3 | BAbS19_I02020 or BAbS19_I16070 or MetaCyc_GHI6_198_MONOMER or MetaCyc_GHI6_1606_MONOMER | -
1-Deoxy-D-xylulose-5-phosphate pyruvate-lyase (carboxylating) | H(+) + pyruvate + D-glyceraldehyde 3-phosphate ⇌ CO(2) + 1-deoxy-D-xylulose 5-phosphate(2-) | intracellular | 2.2.1.7 | BAbS19_I04270 or MetaCyc_GHI6_421_MONOMER | -
2-(2-carboxy-4-methylthiazol-5-yl)ethyl phosphate isomerase | 2-(2-carboxy-4-methylthiazol-5-yl)ethyl phosphate ⇌ (R,Z)- 2-(2-carboxy-4-methylthiazol-5(2H)-ylidene)ethyl phosphate | intracellular | 5.3.99.10 | - | -

Genes: BAbS19_I16520, BAbS19_I02000, BAbS19_I02050, BAbS19_I08860, BAbS19_I08900, BAbS19_I02060, MetaCyc_GHI6_202_MONOMER, BAbS19_I02020, BAbS19_I16070, MetaCyc_GHI6_198_MONOMER, MetaCyc_GHI6_1606_MONOMER, BAbS19_I04270, MetaCyc_GHI6_421_MONOMER

Subsystem: Thiamine metabolism